SRR9219910.asm1 (Gibbons-Lab/2021_microbiome_course_data): Iron uptake and metabolism
Organism: an organism or community that the file does not name
7 reactions and 8 genes.
The model file names no subsystems; reactions are grouped by the subsystem or pathway that their identifiers have in BiGG, VMH, KEGG or MetaCyc, so a group may be only a fragment of its pathway.

reaction | equation | compartment | EC | gene rule | PMID
Iron transport from ferric dicitrate via ABC system  periplasm | ATP [cytosol] + Fe(III)dicitrate [periplasm] + H2O [cytosol] → ADP [cytosol] + Fe(III)dicitrate [cytosol] + H+ [cytosol] + Phosphate [cytosol] | several | - | k141_193_51 or (k141_107_40 and k141_212_48) | -
Ferric dicitrate chelation | 2 Citrate + Iron (Fe3+) ⇌ Fe(III)dicitrate | cytosol | - | none (spontaneous) | -
Ferric dicitrate reductase  fmn | 2 Fe(III)dicitrate + Reduced FMN → 4 Citrate + 2 Fe2+ + FMN C17H19N4O9P + 2 H+ | cytosol | - | k141_149_44 | -
Ferrypioverdine  Pputida specific  Ton dependent transport | Ferrypyoverdine P putida KT2440 specific [extracellular space] + H+ [periplasm] → Ferrypyoverdine P putida KT2440 specific [periplasm] + H+ [cytosol] | several | - | k141_181_60 and k141_181_61 and k141_188_107 | -
Ferrypyoverdine  dissociation reduction  Pputida specific | 2 Ferrypyoverdine P putida KT2440 specific + Reduced pyrroloquinoline-quinone ⇌ 2 Fe2+ + 2 H+ + Pyrroloquinoline-quinone + 2 Pyoverdine P putida specific | periplasm | - | - | -
Pyoverdine export system | ATP [cytosol] + H2O [cytosol] + Pyoverdine P putida specific [periplasm] → ADP [cytosol] + H+ [cytosol] + Phosphate [cytosol] + Pyoverdine P putida specific [extracellular space] | several | - | k141_55_42 | -
Ferripyoverdine complex formation  P putida KT2440 specific | Iron (Fe3+) + Pyoverdine P putida specific ⇌ Ferrypyoverdine P putida KT2440 specific | extracellular space | - | none (spontaneous) | -

Genes: k141_193_51, k141_107_40, k141_212_48, k141_149_44, k141_181_60, k141_181_61, k141_188_107, k141_55_42